GCA_014931415.1 (dienerlab/2026_strain_course): L-arginine biosynthesis III (via N-acetyl-L-citrulline)
Organism: an organism or community that the file does not name
3 reactions and 2 genes.

reaction | equation | compartment | EC | gene rule | PMID
Acetyl-CoA:L-glutamate N-acetyltransferase | Acetyl-CoA + L-Glutamate => H+ + CoA + N-Acetyl-L-glutamate | cytosol | 2.3.1.1 | CP063121_1_141 | -
L-Citrulline:L-aspartate ligase (AMP-forming) | ATP + L-Aspartate + Citrulline => PPi + 2 H+ + AMP + L-Argininosuccinate | cytosol | 6.3.4.5 | CP063121_1_1731 | -
2-(Nomega-L-arginino)succinate arginine-lyase (fumarate-forming) | L-Argininosuccinate <=> Fumarate + L-Arginine | cytosol | 4.3.2.1 | CP063121_1_141 | -